Metabolic pathways - Mesocricetus auratus (golden hamster) (part 15 of 15)
KEGG pathway maua01100
Organism: Mesocricetus auratus (golden hamster) (Eukaryotes > Animals > Mammals > Rodents)
Projected from a reference pathway through KEGG orthologs, so not all of it need apply to this organism.

[Further reactions]
- Allopregnanolone <=> 5alpha-Pregnane-3alpha,17alpha-diol-20-one. Allopregnanolone + [Reduced NADPH---hemoprotein reductase] + Oxygen <=> 5alpha-Pregnane-3alpha,17alpha-diol-20-one + [Oxidized NADPH---hemoprotein reductase] + H2O (R13213, EC 1.14.14.19). Catalysed by steroid 17alpha-monooxygenase / 17alpha-hydroxyprogesterone deacetylase: Cyp17a1.
- 5alpha-Pregnan-20alpha-ol-3-one <=> 5alpha-Pregnane-3alpha,20alpha-diol. 5alpha-Pregnan-20alpha-ol-3-one + NADPH + H+ <=> 5alpha-Pregnane-3alpha,20alpha-diol + NADP+ (R08960, EC 1.1.1.213). Catalysed by aldo-keto reductase family 1 member C3: 101841267.
- 5alpha-Pregnane-3alpha,20alpha-diol <=> Allopregnanolone. 5alpha-Pregnane-3alpha,20alpha-diol + NADP+ <=> Allopregnanolone + NADPH + H+ (R08959, EC 1.1.1.149). Catalysed by 20alpha/3alpha-hydroxysteroid dehydrogenase / dihydrodiol dehydrogenase: 101839651, 101843587; 20alpha-hydroxysteroid dehydrogenase: 101841800.
- N-Acetyl-D-galactosamine <=> N-Acetyl-alpha-D-galactosamine 1-phosphate. N-Acetyl-D-galactosamine + ATP <=> N-Acetyl-alpha-D-galactosamine 1-phosphate + ADP (R08967, EC 2.7.1.157). Catalysed by N-acetylgalactosamine kinase: Galk2 (101828441).
- Links Long-chain acyl-CoA and CoA. Long-chain acyl-CoA + H2O <=> Long-chain fatty acid + CoA (R09450, EC 3.1.2.2). Catalysed by acyl-coenzyme A thioesterase 1/2/4: 101839253, 101842750, Acot4, 101843592, 121139299; acyl-coenzyme A thioesterase THEM4: Them4 (106022699), 121138567; acyl-coenzyme A thioesterase 7: Acot7; acyl-coenzyme A thioesterase THEM5: Them5 (101838724); acyl-coenzyme A thioesterase MBLAC2: Mblac2 (101837111).
- Prostaglandin F2alpha <=> Prostaglandin H2. Thioredoxin + Prostaglandin H2 <=> Thioredoxin disulfide + Prostaglandin F2alpha (R09506, EC 1.11.1.20). Catalysed by prostamide/prostaglandin F2alpha synthase: Prxl2b (101839932).
- FADH2 <=> FAD. FAD + NADPH + H+ <=> FADH2 + NADP+ (R09520, EC 1.5.1.30). Catalysed by biliverdin reductase / flavin reductase: Blvrb.
- Phosphatidylinositol-3,4,5-trisphosphate <=> 1-Phosphatidyl-1D-myo-inositol 3,4-bisphosphate. Phosphatidylinositol-3,4,5-trisphosphate + H2O <=> 1-Phosphatidyl-1D-myo-inositol 3,4-bisphosphate + Orthophosphate (R09827, EC 3.1.3.36, 3.1.3.86). Catalysed by inositol polyphosphate 5-phosphatase INPP5B/F: Ocrl, Inpp5b; phosphatidylinositol-3,4,5-trisphosphate 5-phosphatase 1: Inpp5d (101830727); phosphatidylinositol-3,4,5-trisphosphate 5-phosphatase 2: Inppl1 (101841189); inositol polyphosphate 5-phosphatase INPP5E: Inpp5e; synaptojanin: Synj1, Synj2.
- Leukotriene C4 <=> Leukotriene D4. Leukotriene C4 + H2O <=> Leukotriene D4 + L-Glutamate (R09875, EC 3.4.19.14). Catalysed by gamma-glutamyltranspeptidase / glutathione hydrolase / leukotriene-C4 hydrolase: Ggt1, Ggt5.
- 2,3-Epoxymenaquinone <=> Menaquinol. 2,3-Epoxymenaquinone + Gla protein + H2O <=> Menaquinol + Gla protein precursor + CO2 + Oxygen (R09991, EC 4.1.1.90). Catalysed by vitamin K-dependent gamma-carboxylase: Ggcx.
- 2,3-Epoxymenaquinone <=> Menaquinone. 2,3-Epoxymenaquinone + Dithiothreitol <=> Menaquinone + Oxidized dithiothreitol + H2O (R09992, EC 1.17.4.4). Catalysed by vitamin-K-epoxide reductase (warfarin-sensitive): Vkorc1l1, Vkorc1.
- Linamarin <=> Acetone cyanohydrin. Linamarin + H2O <=> Acetone cyanohydrin + beta-D-Glucose (R10040, EC 3.2.1.21). Catalysed by beta-glucosidase: 101844537.
- N-Acetylaspartylglutamylglutamate <=> N-Acetylaspartylglutamate. N-Acetylaspartylglutamylglutamate + H2O <=> N-Acetylaspartylglutamate + L-Glutamate (R10688, EC 3.4.17.21). Catalysed by glutamate carboxypeptidase II (folate hydrolase 1): Folh1b (101841671).
- N-Acetylaspartylglutamate <=> N-Acetyl-L-aspartate. ATP + N-Acetyl-L-aspartate + L-Glutamate <=> ADP + Orthophosphate + N-Acetylaspartylglutamate (R10678, EC 6.3.2.41, 6.3.2.42). Catalysed by beta-citrylglutamate/N-acetylaspartylglutamate synthase: Rimklb; N-acetylaspartylglutamate/N-acetylaspartylglutamylglutamate synthase: Rimkla (101843711).
- N-Acetylaspartylglutamate <=> N-Acetyl-L-aspartate. N-Acetylaspartylglutamate + H2O <=> N-Acetyl-L-aspartate + L-Glutamate (R10687, EC 3.4.17.21). Catalysed by glutamate carboxypeptidase II (folate hydrolase 1): Folh1b.
- N-Acetylaspartylglutamylglutamate <=> N-Acetylaspartylglutamate. ATP + N-Acetylaspartylglutamate + L-Glutamate <=> ADP + Orthophosphate + N-Acetylaspartylglutamylglutamate (R10693, EC 6.3.2.42). Catalysed by N-acetylaspartylglutamate/N-acetylaspartylglutamylglutamate synthase: Rimkla.
- Very-long-chain (3R)-3-hydroxyacyl-CoA <=> Very-long-chain 3-oxoacyl-CoA. Very-long-chain (3R)-3-hydroxyacyl-CoA + NADP+ <=> Very-long-chain 3-oxoacyl-CoA + NADPH + H+ (R10826, EC 1.1.1.330). Catalysed by 17beta-estradiol 17-dehydrogenase / very-long-chain 3-oxoacyl-CoA reductase: Hsd17b12, 121138620.
- Very-long-chain (3R)-3-hydroxyacyl-CoA <=> Very-long-chain trans-2,3-dehydroacyl-CoA. Very-long-chain (3R)-3-hydroxyacyl-CoA <=> Very-long-chain trans-2,3-dehydroacyl-CoA + H2O (R10827, EC 4.2.1.134). Catalysed by very-long-chain (3R)-3-hydroxyacyl-CoA dehydratase: Hacd4 (101824264), Hacd2 (101827492), Hacd3 (101828198), Hacd1 (101833869).
- 1-Phosphatidyl-1D-myo-inositol 3,5-bisphosphate <=> 1-Phosphatidyl-1D-myo-inositol 5-phosphate. 1-Phosphatidyl-1D-myo-inositol 3,5-bisphosphate + H2O <=> 1-Phosphatidyl-1D-myo-inositol 5-phosphate + Orthophosphate (R10928, EC 3.1.3.95). Catalysed by myotubularin: Mtm1; myotubularin-related protein 1/2: Mtmr2 (101827165), Mtmr1 (101827727); myotubularin-related protein 3/4: Mtmr4 (101835253), Mtmr3 (101838567); myotubularin-related protein 6/7/8: Mtmr6 (101837333), Mtmr7 (101838915); myotubularin-related protein 14: Mtmr14 (101831459).
- 1-Phosphatidyl-1D-myo-inositol 5-phosphate <=> 1-Phosphatidyl-D-myo-inositol 4,5-bisphosphate. ATP + 1-Phosphatidyl-1D-myo-inositol 5-phosphate <=> ADP + 1-Phosphatidyl-D-myo-inositol 4,5-bisphosphate (R05803, EC 2.7.1.149). Catalysed by 1-phosphatidylinositol-5-phosphate 4-kinase: Pip4k2c (101836309), Pip4k2b (101843494), Pip4k2a (101844226), 121138602.
- (S)-2-Aminobutanoate <=> 2-Oxobutanoate. (S)-2-Aminobutanoate + 2-Oxoglutarate <=> 2-Oxobutanoate + L-Glutamate (R10991, EC 2.6.1.42). Catalysed by branched-chain amino acid aminotransferase: Bcat1, Bcat2.
- (S)-2-Aminobutanoate <=> 2-Oxobutanoate. L-Alanine + 2-Oxobutanoate <=> Pyruvate + (S)-2-Aminobutanoate (R10992, EC 2.6.1.44). Catalysed by alanine-glyoxylate transaminase / (R)-3-amino-2-methylpropionate-pyruvate transaminase: Agxt2.
- (S)-2-Aminobutanoate <=> gamma-L-Glutamyl-L-2-aminobutyrate. ATP + L-Glutamate + (S)-2-Aminobutanoate <=> ADP + Orthophosphate + gamma-L-Glutamyl-L-2-aminobutyrate (R10993, EC 6.3.2.2). Catalysed by glutamate---cysteine ligase catalytic subunit: Gclc; glutamate---cysteine ligase regulatory subunit: Gclm.
- gamma-L-Glutamyl-L-2-aminobutyrate <=> Ophthalmate. ATP + gamma-L-Glutamyl-L-2-aminobutyrate + Glycine <=> ADP + Orthophosphate + Ophthalmate (R10994, EC 6.3.2.3). Catalysed by glutathione synthase: Gss.
- Isomaltose <=> D-Glucose. Isomaltose + H2O <=> alpha-D-Glucose + D-Glucose (R01718, EC 3.2.1.10). Catalysed by sucrase-isomaltase: Si.
- 1-Phosphatidyl-1D-myo-inositol 3,5-bisphosphate <=> 1-Phosphatidyl-1D-myo-inositol 3-phosphate. 1-Phosphatidyl-1D-myo-inositol 3,5-bisphosphate + H2O <=> 1-Phosphatidyl-1D-myo-inositol 3-phosphate + Orthophosphate (R12124, EC 3.1.3.-). Catalysed by phosphatidylinositol 3,5-bisphosphate 5-phosphatase: Fig4 (101830436).
- Polyprenol <=> Dolichol. Dolichol + NADP+ <=> Polyprenol + NADPH + H+ (R12299, EC 1.3.1.94). Catalysed by 3-oxo-5-alpha-steroid 4-dehydrogenase 3 / polyprenol reductase: Srd5a3.
- Dolichol <=> Dolichyl phosphate. CTP + Dolichol <=> CDP + Dolichyl phosphate (R01018, EC 2.7.1.108). Catalysed by dolichol kinase: Dolk (101828147).
- Dolichol <=> Dolichal. Dolichol + NADP+ <=> Dolichal + NADPH + H+ (R13403, EC 1.1.1.441). Catalysed by polyprenol dehydrogenase [NAD(P)H]: Dhrsx (121136418).
- Dolichal <=> ditrans,polycis-Polyprenal. Dolichal + NADP+ <=> ditrans,polycis-Polyprenal + NADPH + H+ (R13444, EC 1.3.1.94). Catalysed by 3-oxo-5-alpha-steroid 4-dehydrogenase 3 / polyprenol reductase: Srd5a3.
- C22972 <=> C22966 + Hexadecanoic acid. C22972 + H2O <=> C22966 + Hexadecanoic acid (R12687, EC 3.-.-.-). Catalysed by GPI inositol-deacylase: Pgap1.
- C22966 <=> C22967. C22966 + H2O <=> C22967 + Unsaturated fatty acid (R13395, EC 3.1.1.-). Catalysed by post-GPI attachment to proteins factor 3: Pgap3.
- Daidzin <=> Daidzein. Daidzin + H2O <=> Daidzein + beta-D-Glucose (R13051, EC 3.2.1.21). Catalysed by beta-glucosidase: 101844537.
- Sialyl-3-paragloboside <=> IV4GalNAcb-SPG ganglioside. Sialyl-3-paragloboside + UDP-N-acetyl-D-galactosamine <=> IV4GalNAcb-SPG ganglioside + UDP (R13169, EC 2.4.1.165). Catalysed by beta-1,4-N-acetylgalactosaminyltransferase 2: B4galnt2 (101840281).
- Globo-H <=> Globo-A. Globo-H + UDP-N-acetyl-D-galactosamine <=> Globo-A + UDP (R13171, EC 2.4.1.40). Catalysed by histo-blood group ABO system transferase: 101830897, 106022281, 110343791, 121136014, 121140321, 121140322.
- Globo-H <=> Globo-B. Globo-H + UDP-D-galactose <=> Globo-B + UDP (R13172, EC 2.4.1.37). Catalysed by histo-blood group ABO system transferase: 101830897, 106022281, 110343791, 121136014, 121140321, 121140322.
- Type II A antigen <=> III3,IV2Fuca,IV3GalNAca-nLc4-Cer. Type II A antigen + GDP-L-fucose <=> III3,IV2Fuca,IV3GalNAca-nLc4-Cer + GDP (R13173, EC 2.4.1.65). Catalysed by galactoside 3(4)-fucosyltransferase 3: 121136969, 121136970.
- 5alpha-Pregnane-3,20-dione <=> 5alpha-Pregnan-17alpha-ol-3,20-dione. 5alpha-Pregnane-3,20-dione + [Reduced NADPH---hemoprotein reductase] + Oxygen <=> 5alpha-Pregnan-17alpha-ol-3,20-dione + [Oxidized NADPH---hemoprotein reductase] + H2O (R13212, EC 1.14.14.19). Catalysed by steroid 17alpha-monooxygenase / 17alpha-hydroxyprogesterone deacetylase: Cyp17a1.
- (GlcN)1 (Man)3 (EtN)2 (P)2 (protein)1 (Ino-P)1 <=> (GalNAc)1 (GlcN)1 (Man)3 (EtN)2 (P)2 (protein)1 (Ino-P)1. UDP-N-acetyl-D-galactosamine + G13046 <=> UDP + G13350 (R13390). Catalysed by post-GPI attachment to proteins factor 4: Pgap4 (101835007).
- (GalNAc)1 (GlcN)1 (Man)3 (EtN)2 (P)2 (protein)1 (Ino-P)1 <=> (Gal)1 (GalNAc)1 (GlcN)1 (Man)3 (EtN)2 (P)2 (protein)1 (Ino-P)1. UDP-D-galactose + G13350 <=> UDP + G13351 (R13391, EC 2.4.1.62). Catalysed by ganglioside galactosyltransferase: B3galt4.
- Polyprenol <=> ditrans,polycis-Polyprenal. Polyprenol + NAD+ <=> ditrans,polycis-Polyprenal + NADH + H+ (R13402, EC 1.1.1.441). Catalysed by polyprenol dehydrogenase [NAD(P)H]: Dhrsx.
- 21-Deoxycortisol <=> 11beta-Hydroxyandrost-4-ene-3,17-dione. 21-Deoxycortisol + [Reduced NADPH---hemoprotein reductase] + Oxygen <=> 11beta-Hydroxyandrost-4-ene-3,17-dione + Acetate + [Oxidized NADPH---hemoprotein reductase] + H2O (R13460, EC 1.14.14.32). Catalysed by steroid 17alpha-monooxygenase / 17alpha-hydroxyprogesterone deacetylase: Cyp17a1.
- Acyl-[acyl-carrier protein] + Malonyl-[acyl-carrier protein] <=> 3-Oxoacyl-[acyl-carrier protein] + CO2 + Acyl-carrier protein (R02768, EC 2.3.1.179). Catalysed by 3-oxoacyl-[acyl-carrier-protein] synthase II: Oxsm.

[Other genes on the map]
- 101839974: cytochrome b-c1 complex subunit Rieske, mitochondrial [K00411; EC 7.1.1.8]
- CYTB (8457935): cytochrome b [K00412]
- 110339287: ubiquinol-cytochrome c reductase cytochrome c1 subunit [K00413]
- 101825065: ubiquinol-cytochrome c reductase core subunit 1 [K00414]
- 101834409: ubiquinol-cytochrome c reductase core subunit 2 [K00415]
- 101841714: ubiquinol-cytochrome c reductase subunit 6 [K00416]
- 121138131: ubiquinol-cytochrome c reductase subunit 6 [K00416]
- 121142591: ubiquinol-cytochrome c reductase subunit 6 [K00416]
- 101825739: ubiquinol-cytochrome c reductase subunit 7 [K00417]
- 101834545: ubiquinol-cytochrome c reductase subunit 7 [K00417]
- 101822731: ubiquinol-cytochrome c reductase subunit 8 [K00418]
- 101839373: ubiquinol-cytochrome c reductase subunit 9 [K00419]
- 101830904: ubiquinol-cytochrome c reductase subunit 10 [K00420]
- 101834849: acyl-CoA desaturase 1-like [K00507; EC 1.14.19.1]
- 101835362: acyl-CoA desaturase 2-like [K00507; EC 1.14.19.1]
- 101835628: stearoyl-CoA desaturase 2 [K00507; EC 1.14.19.1]
- 101835884: stearoyl-CoA desaturase [K00507; EC 1.14.19.1]
- 110343252: stearoyl-CoA desaturase 4-like [K00507; EC 1.14.19.1]
- Scd5 (121140989): LOW QUALITY PROTEIN: stearoyl-CoA desaturase 5 [K00507; EC 1.14.19.1]
- B3gat1 (101841818): galactosylgalactosylxylosylprotein 3-beta-glucuronosyltransferase 1 isoform X1 [K00735; EC 2.4.1.135]
- St6gal2 (101840738): LOW QUALITY PROTEIN: beta-galactoside alpha-2,6-sialyltransferase 2 [K00779; EC 2.4.3.1]
- Atp4a (101834043): potassium-transporting ATPase alpha chain 1 [K01542; EC 7.2.2.19]
- Atp4b (101840044): potassium-transporting ATPase subunit beta [K01543; EC 7.2.2.19]
- Atp12a (101844033): potassium-transporting ATPase alpha chain 2 [K01544; EC 7.2.2.19]
- Glce (101836212): D-glucuronyl C5-epimerase [K01793; EC 5.1.3.17]
- ATP8 (8457927): F-type H+-transporting ATPase subunit 8 [K02125]
- ATP6 (8457928): F-type H+-transporting ATPase subunit a [K02126]
- Atp5pb (101841898): F-type H+-transporting ATPase subunit b [K02127]
- 101831893: ATP synthase F(0) complex subunit C2, mitochondrial-like [K02128]
- Atp5mc1 (101841091): ATP synthase F(0) complex subunit C1, mitochondrial [K02128]
- 121139817: ATP synthase F(0) complex subunit C1, mitochondrial-like [K02128]
- 101835150: F-type H+-transporting ATPase subunit e [K02129]
- Atp5me (106021718): F-type H+-transporting ATPase subunit e [K02129]
- 121140461: ATP synthase subunit f, mitochondrial-like [K02130]
- Atp5pf (101840812): F-type H+-transporting ATPase subunit 6 [K02131]
- Atp5f1a (101843952): F-type H+-transporting ATPase subunit alpha [K02132]
- 101834957: LOW QUALITY PROTEIN: ATP synthase subunit beta, mitochondrial [K02133; EC 7.1.2.2]
- Atp5f1b (121143249): ATP synthase subunit beta, mitochondrial [K02133; EC 7.1.2.2]
- Atp5f1d (101835624): F-type H+-transporting ATPase subunit delta [K02134]
- Atp5f1e (101837160): F-type H+-transporting ATPase subunit epsilon [K02135]
- 101844019: F-type H+-transporting ATPase subunit epsilon [K02135]
- Atp5f1c (101835321): F-type H+-transporting ATPase subunit gamma [K02136]
- 101842108: F-type H+-transporting ATPase subunit O [K02137]
- Atp5po (110341601): F-type H+-transporting ATPase subunit O [K02137]
- Atp5pd (101822912): F-type H+-transporting ATPase subunit d [K02138]
- 121135650: F-type H+-transporting ATPase subunit d [K02138]
- 101828270: F-type H+-transporting ATPase subunit g [K02140]
- Atp5mg (101835574): F-type H+-transporting ATPase subunit g [K02140]
- Atp6v1h (101822803): V-type proton ATPase subunit H isoform X1 [K02144]
- Atp6v1a (101838138): V-type proton ATPase catalytic subunit A [K02145; EC 7.1.2.2]
- Atp6v0d2 (101823171): V-type proton ATPase subunit d 2 [K02146]
- Atp6v0d1 (101828470): V-type proton ATPase subunit d 1 [K02146]
- Atp6v1b2 (101842699): V-type proton ATPase subunit B, brain isoform [K02147]
- Atp6v1b1 (101844908): V-type proton ATPase subunit B, kidney isoform [K02147]
- Atp6v1c1 (101831576): V-type H+-transporting ATPase subunit C [K02148]
- Atp6v1c2 (101835033): V-type H+-transporting ATPase subunit C [K02148]
- Atp6v1d (101827759): V-type H+-transporting ATPase subunit D [K02149]
- Atp6v1e1 (101829047): V-type H+-transporting ATPase subunit E [K02150]
- Atp6v1e2 (101830882): V-type H+-transporting ATPase subunit E [K02150]
- 106022038: V-type H+-transporting ATPase subunit E [K02150]
- Atp6v1f (121133015): V-type H+-transporting ATPase subunit F [K02151]
- Atp6v1g3 (101829527): V-type H+-transporting ATPase subunit G [K02152]
- Atp6v1g1 (101839832): V-type H+-transporting ATPase subunit G [K02152]
- Atp6v1g2 (101842754): V-type H+-transporting ATPase subunit G [K02152]
- 101843003: V-type H+-transporting ATPase subunit G [K02152]
- Atp6v0e1 (101831636): V-type H+-transporting ATPase subunit e [K02153]
- Atp6v0e2 (101831639): V-type H+-transporting ATPase subunit e [K02153]
- Atp6v0a4 (101823317): V-type proton ATPase 116 kDa subunit a isoform X1 [K02154]
- Atp6v0a2 (101823409): V-type proton ATPase 116 kDa subunit a2 [K02154]
- Tcirg1 (101829318): V-type proton ATPase 116 kDa subunit a3 [K02154]
- Atp6v0a1 (101833148): V-type proton ATPase 116 kDa subunit a1 isoform X1 [K02154]
- Atp6v0c (101834495): V-type proton ATPase 16 kDa proteolipid subunit [K02155]
- COX1 (8457925): cytochrome c oxidase subunit I [K02256; EC 7.1.1.9]
- 101836904: cytochrome c oxidase assembly protein subunit 11 [K02258]
- 101842784: cytochrome c oxidase assembly protein subunit 17 [K02260]
- COX2 (8457926): cytochrome c oxidase subunit II [K02261]
- COX3 (8457929): cytochrome c oxidase subunit III [K02262]
- 101839655: cytochrome c oxidase subunit 4 [K02263]
- 101844074: cytochrome c oxidase subunit 4 [K02263]
- 101843749: cytochrome c oxidase subunit 5a [K02264]
- 101834557: cytochrome c oxidase subunit 5b [K02265]
- 101833775: cytochrome c oxidase subunit 6a [K02266]
- 101838803: cytochrome c oxidase subunit 6a [K02266]
- 101824143: cytochrome c oxidase subunit 6b [K02267]
- 101828586: cytochrome c oxidase subunit 6b [K02267]
- 101836746: cytochrome c oxidase subunit 6b [K02267]
- 106021169: cytochrome c oxidase subunit 6c [K02268]
- 110341366: cytochrome c oxidase subunit 6c [K02268]
- Cox7a2l (101837612): cytochrome c oxidase subunit 7a [K02270]
- 101841805: cytochrome c oxidase subunit 7a [K02270]
- 101843430: cytochrome c oxidase subunit 7a [K02270]
- 101829663: cytochrome c oxidase subunit 7b [K02271]
- 101834758: cytochrome c oxidase subunit 7b [K02271]
- 101834067: cytochrome c oxidase subunit 7c [K02272]
- 121136920: cytochrome c oxidase subunit 7c [K02272]
- 101827967: cytochrome c oxidase subunit 8 [K02273]
- 101832408: cytochrome c oxidase subunit 8 [K02273]
- 101839273: cytochrome c oxidase subunit 8 [K02273]
- Fuom (101824646): fucose mutarotase isoform X3 [K02431; EC 5.1.3.29]
- Gnpda1 (101825394): glucosamine-6-phosphate isomerase 1 [K02564; EC 3.5.99.6]
- Gnpda2 (101843599): glucosamine-6-phosphate isomerase 2 isoform X1 [K02564; EC 3.5.99.6]
- Ndst1 (101841992): bifunctional heparan sulfate N-deacetylase/N-sulfotransferase 1 isoform X1 [K02576; EC 3.5.1.-, 2.8.2.8]
- Ndst2 (101833357): bifunctional heparan sulfate N-deacetylase/N-sulfotransferase 2 isoform X1 [K02577; EC 3.5.1.-, 2.8.2.8]
- Ndst3 (101840021): bifunctional heparan sulfate N-deacetylase/N-sulfotransferase 3 isoform X1 [K02578; EC 3.5.1.-, 2.8.2.8]
- Ndst4 (101840565): bifunctional heparan sulfate N-deacetylase/N-sulfotransferase 4 isoform X1 [K02579; EC 3.5.1.-, 2.8.2.8]
- Slc33a1 (101841735): acetyl-coenzyme A transporter 1 [K03372; EC 2.3.1.-]
- Atp6v0b (101835568): V-type proton ATPase 21 kDa proteolipid subunit [K03661]
- Atp6ap1 (101827210): V-type proton ATPase subunit S1 isoform X1 [K03662]
- St3gal6 (106021647): type 2 lactosamine alpha-2,3-sialyltransferase isoform X1 [K03792; EC 2.4.3.6]
- Ndufs4 (101835022): NADH dehydrogenase (ubiquinone) Fe-S protein 4 [K03937]
- Ndufs5 (101829748): NADH dehydrogenase (ubiquinone) Fe-S protein 5 [K03938]
- Ndufs6 (101833115): NADH dehydrogenase (ubiquinone) Fe-S protein 6 [K03939]
- Ndufv3 (101826784): NADH dehydrogenase (ubiquinone) flavoprotein 3 [K03944]
- Ndufa1 (101823499): NADH dehydrogenase (ubiquinone) 1 alpha subcomplex subunit 1 [K03945]
- Ndufa2 (101839010): NADH dehydrogenase (ubiquinone) 1 alpha subcomplex subunit 2 [K03946]
- Coxfa4 (101831252): NADH dehydrogenase (ubiquinone) 1 alpha subcomplex subunit 4 [K03948]
- Coxfa4l2 (101832656): NADH dehydrogenase (ubiquinone) 1 alpha subcomplex subunit 4 [K03948]
- 101840931: NADH dehydrogenase (ubiquinone) 1 alpha subcomplex subunit 4 [K03948]
- 101831210: NADH dehydrogenase (ubiquinone) 1 alpha subcomplex subunit 5 [K03949]
- Ndufa5 (101833172): NADH dehydrogenase (ubiquinone) 1 alpha subcomplex subunit 5 [K03949]
- Ndufa6 (110340365): NADH dehydrogenase (ubiquinone) 1 alpha subcomplex subunit 6 [K03950]
- Ndufa7 (101840204): NADH dehydrogenase (ubiquinone) 1 alpha subcomplex subunit 7 [K03951]
- Ndufa8 (101833873): NADH dehydrogenase (ubiquinone) 1 alpha subcomplex subunit 8 [K03952]
- Ndufa9 (101833965): NADH dehydrogenase (ubiquinone) 1 alpha subcomplex subunit 9 [K03953]
- Ndufa10 (101832567): NADH dehydrogenase (ubiquinone) 1 alpha subcomplex subunit 10 [K03954]
- Ndufab1 (101830291): NADH dehydrogenase (ubiquinone) 1 alpha/beta subcomplex 1, acyl-carrier protein [K03955]
- Ndufa11 (101828576): NADH dehydrogenase (ubiquinone) 1 alpha subcomplex subunit 11 [K03956]
- Ndufb1 (101839807): NADH dehydrogenase (ubiquinone) 1 beta subcomplex subunit 1 [K03957]
- Ndufb2 (101842033): NADH dehydrogenase (ubiquinone) 1 beta subcomplex subunit 2 [K03958]
- Ndufb3 (101825996): NADH dehydrogenase (ubiquinone) 1 beta subcomplex subunit 3 [K03959]
- Ndufb4 (101844286): NADH dehydrogenase (ubiquinone) 1 beta subcomplex subunit 4 [K03960]
- Ndufb5 (101842241): NADH dehydrogenase (ubiquinone) 1 beta subcomplex subunit 5 [K03961]
- 121135346: NADH dehydrogenase (ubiquinone) 1 beta subcomplex subunit 5 [K03961]
- Ndufb6 (101826116): NADH dehydrogenase (ubiquinone) 1 beta subcomplex subunit 6 [K03962]
- Ndufb7 (101826724): NADH dehydrogenase (ubiquinone) 1 beta subcomplex subunit 7 [K03963]
- Ndufb8 (101836484): NADH dehydrogenase (ubiquinone) 1 beta subcomplex subunit 8 [K03964]
- Ndufb9 (101827532): NADH dehydrogenase (ubiquinone) 1 beta subcomplex subunit 9 [K03965]
- Ndufb10 (101826825): NADH dehydrogenase (ubiquinone) 1 beta subcomplex subunit 10 [K03966]
- Ndufc1 (101828383): NADH dehydrogenase (ubiquinone) 1 subunit C1 [K03967]
- 101828409: NADH dehydrogenase (ubiquinone) 1 subunit C1 [K03967]
- Ndufc2 (101844122): NADH dehydrogenase (ubiquinone) 1 subunit C2 [K03968]
- 121137619: NADH dehydrogenase (ubiquinone) 1 subunit C2 [K03968]
- Gpaa1 (101838630): GPI-anchor transamidase subunit GAA1 [K05289]
- Pigk (101833095): GPI-anchor transamidase subunit K [K05290]
- Pigs (101828474): GPI-anchor transamidase subunit S [K05291]
- Pigt (101827100): GPI-anchor transamidase subunit T [K05292]
- Pigu (101830644): GPI-anchor transamidase subunit U [K05293]
- 101828663: cytochrome c [K08738]
- 101840173: cytochrome c [K08738]
- 101842058: cytochrome c [K08738]
- 106021303: cytochrome c [K08738]
- 110342638: cytochrome c [K08738]
- 121136793: cytochrome c [K08738]
- 121140190: cytochrome c [K08738]
- B4galnt3 (101831193): beta-1,4-N-acetylgalactosaminyltransferase 3 [K09656; EC 2.4.1.244]
- B4galnt4 (101836962): N-acetyl-beta-glucosaminyl-glycoprotein 4-beta-N-acetylgalactosaminyltransferase 1 isoform X1 [K09657; EC 2.4.1.244]
- Chst8 (101829465): carbohydrate 4-sulfotransferase 8 [K09672; EC 2.8.2.-]
- Chst9 (101833209): carbohydrate 4-sulfotransferase 9 [K09673; EC 2.8.2.-]
- Chst10 (101829087): carbohydrate 3-sulfotransferase 10 [K09674; EC 2.8.2.-]
- B3gat2 (101839467): galactosylgalactosylxylosylprotein 3-beta-glucuronosyltransferase 2 isoform X2 [K10157; EC 2.4.1.135]
- Fads1 (101844332): acyl-CoA (8-3)-desaturase isoform X1 [K10224; EC 1.14.19.44]
- Ndufb11 (101828415): NADH dehydrogenase (ubiquinone) 1 beta subcomplex subunit 11 [K11351]
- Ndufa12 (101833139): NADH dehydrogenase (ubiquinone) 1 alpha subcomplex subunit 12 [K11352]
- Ndufa13 (101838713): NADH dehydrogenase (ubiquinone) 1 alpha subcomplex subunit 13 [K11353]
- Pdhx (101825621): dihydrolipoamide dehydrogenase-binding protein of pyruvate dehydrogenase complex [K13997]
- Pfkfb1 (101838288): 6-phosphofructo-2-kinase/fructose-2, 6-bisphosphatase 1 isoform X1 [K19028; EC 2.7.1.105, 3.1.3.46]
- Pfkfb2 (101842182): 6-phosphofructo-2-kinase/fructose-2, 6-bisphosphatase 2 isoform X1 [K19029; EC 2.7.1.105, 3.1.3.46]
- Pfkfb4 (101825841): 6-phosphofructo-2-kinase/fructose-2, 6-bisphosphatase 4 isoform X1 [K19030; EC 2.7.1.105, 3.1.3.46]

[Modules complete in this genome]
- Steroid hormone biosynthesis, cholesterol => pregnenolone => progesterone (M00107)
- C21-Steroid hormone biosynthesis, progesterone => cortisol/cortisone (M00109)
- C19/C18-Steroid hormone biosynthesis, pregnenolone => androstenedione => estrone (M00110)
- Serine biosynthesis, glycerate-3P => serine (M00020)
- GABA (gamma-Aminobutyrate) shunt (M00027)
- Thyroid hormone biosynthesis, tyrosine => triiodothyronine/thyroxine (M00043)
- C10-C20 isoprenoid biosynthesis, non-plant eukaryotes (M00367)
- Urea cycle (M00029)
- Methionine degradation (M00035)
- Ubiquinone biosynthesis, eukaryotes, 4-hydroxybenzoate + polyprenyl-PP => ubiquinone (M00128)
- Ascorbate biosynthesis, animals, glucose-1P => ascorbate (M00129)
- Pyrimidine degradation, uracil => beta-alanine, thymine => 3-aminoisobutanoate (M00046)
- De novo purine biosynthesis, PRPP + glutamine => IMP (M00048)
- Adenine ribonucleotide biosynthesis, IMP => ADP,ATP (M00049)
- Guanine ribonucleotide biosynthesis, IMP => GDP,GTP (M00050)
- Pyrimidine ribonucleotide biosynthesis, UMP => UDP/UTP,CDP/CTP (M00052)
- Inositol phosphate metabolism, PI=> PIP2 => Ins(1,4,5)P3 => Ins(1,3,4,5)P4 (M00130)
- Inositol phosphate metabolism, Ins(1,3,4,5)P4 => Ins(1,3,4)P3 => myo-inositol (M00131)
- Inositol phosphate metabolism, Ins(1,3,4)P3 => phytate (M00132)
- Polyamine biosynthesis, arginine => ornithine => putrescine (M00134)
- Lysine degradation, lysine => saccharopine => acetoacetyl-CoA (M00032)
- Deoxyribonucleotide biosynthesis, ADP/GDP/CDP/UDP => dATP/dGTP/dCTP/dUTP (M00053)
- Methionine salvage pathway (M00034)
- Leucine degradation, leucine => acetoacetate + acetyl-CoA (M00036)
- beta-Oxidation, acyl-CoA synthesis (M00086)
- GABA biosynthesis, eukaryotes, putrescine => GABA (M00135)
- Lactosylceramide biosynthesis (M00066)
- C1-unit interconversion, eukaryotes (M00141)
- NADH:ubiquinone oxidoreductase, mitochondria (M00142)
- O-glycan biosynthesis, mucin type core (M00056)
- Glycosaminoglycan biosynthesis, linkage tetrasaccharide (M00057)
- Glycosaminoglycan biosynthesis, chondroitin sulfate backbone (M00058)
- Glycosaminoglycan biosynthesis, heparan sulfate backbone (M00059)
- Cysteine biosynthesis, homocysteine + serine => cysteine (M00338)
- Melatonin biosynthesis, animals, tryptophan => serotonin => melatonin (M00037)
- Tryptophan metabolism, tryptophan => kynurenine => 2-aminomuconate (M00038)
- Catecholamine biosynthesis, tyrosine => dopamine => noradrenaline => adrenaline (M00042)
- Tyrosine degradation, tyrosine => homogentisate (M00044)
- Histidine degradation, histidine => N-formiminoglutamate => glutamate (M00045)
- Creatine pathway (M00047)
- NADH dehydrogenase (ubiquinone) Fe-S protein/flavoprotein complex, mitochondria (M00143)
- NADH dehydrogenase (ubiquinone) 1 beta subcomplex (M00147)
- Succinate dehydrogenase (ubiquinone) (M00148)
- Citrate cycle, first carbon oxidation, oxaloacetate => 2-oxoglutarate (M00010)
- Citrate cycle, second carbon oxidation, 2-oxoglutarate => oxaloacetate (M00011)
- Glycolysis, core module involving three-carbon compounds (M00002)
- Gluconeogenesis, oxaloacetate => fructose-6P (M00003)
- Pentose phosphate pathway (Pentose phosphate cycle) (M00004)
- PRPP biosynthesis, ribose-5P => PRPP (M00005)
- Pentose phosphate pathway, oxidative phase, glucose-6P => ribulose-5P (M00006)
- Glycolysis (Embden-Meyerhof pathway), glucose => pyruvate (M00001)
- Glutathione biosynthesis, glutamate => glutathione (M00118)
- Fatty acid elongation in endoplasmic reticulum (M00415)
- Pentose phosphate pathway, non-oxidative phase, fructose-6P => ribose-5P (M00007)
- Citrate cycle (TCA cycle, Krebs cycle) (M00009)
- Cholecalciferol biosynthesis (M00103)
- Conjugated bile acid biosynthesis, cholate => taurocholate/glycocholate (M00106)
- Glucuronate pathway (uronate pathway) (M00014)
- Proline biosynthesis, glutamate => proline (M00015)
- Coenzyme A biosynthesis, pantothenate => CoA (M00120)
- C5 isoprenoid biosynthesis, mevalonate pathway (M00095)
- Acylglycerol degradation (M00098)
- Sphingosine biosynthesis (M00099)
- Sphingosine degradation (M00100)
- Cholesterol biosynthesis, FPP => cholesterol (M00101)
- Propanoyl-CoA metabolism, propanoyl-CoA => succinyl-CoA (M00741)
- Cytochrome bc1 complex respiratory unit (M00151)
- Cytochrome bc1 complex (M00152)
- Cytochrome c oxidase (M00154)
- UDP-Glc biosynthesis, Glc => UDP-Glc (M00549)
- Betaine biosynthesis, choline => betaine (M00555)
- Glycine cleavage system (M00621)
- Galactose degradation, Leloir pathway, galactose => alpha-D-glucose-1P (M00632)
- UDP-Gal biosynthesis, Gal => UDP-Gal (M00554)
- Sulfoglycolipids biosynthesis, ceramide/1-alkyl-2-acylglycerol => sulfatide/seminolipid (M00067)
- Glycosphingolipid biosynthesis, globo-series, LacCer => Gb4Cer (M00068)
- Glycosphingolipid biosynthesis, ganglio series, LacCer => GT3 (M00069)
- Glycosphingolipid biosynthesis, lacto-series, LacCer => Lc4Cer (M00070)
- Glycosphingolipid biosynthesis, neolacto-series, LacCer => nLc4Cer (M00071)
- N-glycosylation by oligosaccharyltransferase (M00072)
- N-glycan precursor trimming (M00073)
- N-glycan biosynthesis, complex type (M00075)
- Dermatan sulfate degradation (M00076)
- Chondroitin sulfate degradation (M00077)
- F-type ATPase, eukaryotes (M00158)
- V-type ATPase, eukaryotes (M00160)
- Heparan sulfate degradation (M00078)
- Keratan sulfate degradation (M00079)
- Fatty acid biosynthesis, initiation (M00082)
- Fatty acid biosynthesis, elongation (M00083)
- Pyruvate oxidation, pyruvate => acetyl-CoA (M00307)
- Fatty acid elongation in mitochondria (M00085)
- beta-Oxidation (M00087)
- Triacylglycerol biosynthesis (M00089)
- Phosphatidylcholine (PC) biosynthesis, choline => PC (M00090)
- Phosphatidylcholine (PC) biosynthesis, PE => PC (M00091)
- Phosphatidylethanolamine (PE) biosynthesis, ethanolamine => PE (M00092)
- Ceramide biosynthesis (M00094)
- beta-Oxidation, peroxisome, VLCFA (M00861)
- Fatty acid biosynthesis in mitochondria, animals (M00873)
- Heme biosynthesis, animals and fungi, glycine => heme (M00868)
- Tetrahydrobiopterin biosynthesis, GTP => BH4 (M00842)
- Arginine biosynthesis, ornithine => arginine (M00844)
- Glycogen degradation, glycogen => glucose-6P (M00855)
- Glycogen biosynthesis, glucose-1P => glycogen/starch (M00854)
- Lipoic acid biosynthesis, eukaryotes, octanoyl-ACP => dihydrolipoyl-H (M00882)
- Lipoic acid biosynthesis, animals and bacteria, octanoyl-ACP => dihydrolipoyl-H => dihydrolipoyl-E2 (M00883)
- Molybdenum cofactor biosynthesis, GTP => molybdenum cofactor (M00880)
- UDP-GlcNAc biosynthesis, eukaryotes, Fru-6P => UDP-GlcNAc (M00892)
- O-glycan biosynthesis, mannose type (core M3) (M00872)
- beta-Oxidation, peroxisome, tri/dihydroxycholestanoyl-CoA => choloyl/chenodeoxycholoyl-CoA (M00862)
- Pyrimidine deoxyribonucleotide biosynthesis, UDP => dTTP (M00938)
- Proline degradation, proline => glutamate (M00970)
- Proline metabolism (M00972)
- Guanine ribonucleotide degradation, GMP => Urate (M00959)
- CMP-Neu5Ac/Neu5Gc biosynthesis, animals, UDP-GlcNAc => CMP-Neu5Ac => CMP-Neu5Gc (M00955)
- Betaine metabolism, animals, betaine => glycine (M00974)
- Adenine ribonucleotide degradation, AMP => Urate (M00958)
- NAD biosynthesis, tryptophan => quinolinate => NAD (M00912)
- GDP-L-Fuc biosynthesis, GDP-Man => GDP-L-Fuc (M01016)
- GPI-anchor remodeling (M00983)
- UDP-GlcNAc biosynthesis, GlcNAc => UDP-GlcNAc (M01003)
- GDP-Man biosynthesis, Man => GDP-Man (M01015)
- GDP-L-Fuc biosynthesis, L-Fuc => GDP-L-Fuc (M01001)
- GDP-Man biosynthesis, Fru-6P => GDP-Man (M01000)
- C19-Steroid hormone biosynthesis, pregnenolone => testosterone => dihydrotestosterone (M00976)

[Related pathways]
- Glycolysis / Gluconeogenesis; Citrate cycle (TCA cycle); Pentose phosphate pathway; Pentose and glucuronate interconversions; Fructose and mannose metabolism; Galactose metabolism; Ascorbate and aldarate metabolism; Fatty acid biosynthesis; Fatty acid elongation; Fatty acid degradation; Steroid biosynthesis; Primary bile acid biosynthesis; Ubiquinone and other terpenoid-quinone biosynthesis; Steroid hormone biosynthesis; Oxidative phosphorylation; Arginine biosynthesis; Purine metabolism; Caffeine metabolism; Pyrimidine metabolism; Alanine, aspartate and glutamate metabolism; Glycine, serine and threonine metabolism; Cysteine and methionine metabolism; Valine, leucine and isoleucine degradation; Valine, leucine and isoleucine biosynthesis; Lysine degradation; Arginine and proline metabolism; Histidine metabolism; Tyrosine metabolism; Phenylalanine metabolism; Tryptophan metabolism; Phenylalanine, tyrosine and tryptophan biosynthesis; beta-Alanine metabolism; Taurine and hypotaurine metabolism; Phosphonate and phosphinate metabolism; Selenocompound metabolism; D-Amino acid metabolism; Glutathione metabolism; Starch and sucrose metabolism; N-Glycan biosynthesis; Other glycan degradation; Mucin type O-glycan biosynthesis; Various types of N-glycan biosynthesis; Other types of O-glycan biosynthesis; Mannose type O-glycan biosynthesis; Amino sugar and nucleotide sugar metabolism; Neomycin, kanamycin and gentamicin biosynthesis; Glycosaminoglycan degradation; Glycosaminoglycan biosynthesis - chondroitin sulfate / dermatan sulfate; Glycosaminoglycan biosynthesis - keratan sulfate; Glycosaminoglycan biosynthesis - heparan sulfate / heparin; Glycerolipid metabolism; Inositol phosphate metabolism; Glycosylphosphatidylinositol (GPI)-anchor biosynthesis; Glycerophospholipid metabolism; Ether lipid metabolism; Arachidonic acid metabolism; Linoleic acid metabolism; alpha-Linolenic acid metabolism; Sphingolipid metabolism; Glycosphingolipid biosynthesis - lacto and neolacto series; Glycosphingolipid biosynthesis - globo and isoglobo series; Glycosphingolipid biosynthesis - ganglio series; Pyruvate metabolism; Glyoxylate and dicarboxylate metabolism; Propanoate metabolism; Butanoate metabolism; One carbon pool by folate; Thiamine metabolism; Riboflavin metabolism; Vitamin B6 metabolism; Nicotinate and nicotinamide metabolism; Pantothenate and CoA biosynthesis; Biotin metabolism; Lipoic acid metabolism; Folate biosynthesis; Retinol metabolism; Porphyrin metabolism; Terpenoid backbone biosynthesis; Nitrogen metabolism; Sulfur metabolism; Metabolism of xenobiotics by cytochrome P450; Drug metabolism - cytochrome P450; Drug metabolism - other enzymes; Biosynthesis of unsaturated fatty acids
